One subsystem of AGORA 1.03 Bacteroides coprophilus DSM 18228, a genome-scale metabolic model of Bacteroides coprophilus DSM 18228: 24 reactions and 12 genes.

1. dihydroxy-acid dehydratase (2,3-dihydroxy-3-methylbutanoate), EC 4.2.1.9
   (R)-2,3-Dihydroxy-3-methylbutanoate => 3-methyl-2-oxobutanoate + Water  (cytosol)
   Genes: 547042.5.peg.932

2. 3-methyl-2-oxobutanoate synthase
   3-Carboxy-3-hydroxy-4-methylpentanoate + Coenzyme A + proton <=> 3-methyl-2-oxobutanoate + Acetyl-CoA + Water  (cytosol)
   Genes: 547042.5.peg.2863

3. Valine Transaminase, EC 2.6.1.42, 2.6.1.6
   2-Oxoglutarate + L-valine <=> 3-methyl-2-oxobutanoate + L-glutamate(1-)  (cytosol)
   Genes: 547042.5.peg.1883

4. Isoleucine Transaminase, EC 2.6.1.42
   2-Oxoglutarate + L-isoleucine <=> 3-methyl-2-oxopentanoate + L-glutamate(1-)  (cytosol)
   Genes: 547042.5.peg.1883

5. Leucine Transaminase, EC 2.6.1.42, 2.6.1.6, 2.6.1.67
   2-Oxoglutarate + L-leucine <=> 4-methyl-2-oxopentanoate + L-glutamate(1-)  (cytosol)
   Genes: 547042.5.peg.1883

6. citramalate synthase
   Acetyl-CoA + Water + pyruvate => (R)-2-Methylmalate + Coenzyme A + proton  (cytosol)
   Genes: 547042.5.peg.2866

7. 3-isopropylmalate dehydrogenase (EC 1.1.1.85)
   3-Carboxy-2-hydroxy-4-methylpentanoate + Nicotinamide adenine dinucleotide <=> 3-Carboxy-4-methyl-2-oxopentanoate + proton + Nicotinamide adenine dinucleotide - reduced  (cytosol)
   Genes: 547042.5.peg.2867

8. 2-Oxo-4-methyl-3-carboxypentanoate decarboxylation, EC 1.1.1.85
   3-Carboxy-4-methyl-2-oxopentanoate + proton => 4-methyl-2-oxopentanoate + carbon dioxide  (cytosol)

9. 3-isopropylmalate dehydratase, EC 4.2.1.33
   3-Carboxy-2-hydroxy-4-methylpentanoate <=> 2-Isopropylmaleate + Water  (cytosol)
   Genes: 547042.5.peg.2864 and 547042.5.peg.2865

10. 2-isopropylmalate hydratase, EC 4.2.1.33
   2-Isopropylmaleate + Water <=> 3-Carboxy-3-hydroxy-4-methylpentanoate  (cytosol)
   Genes: 547042.5.peg.2864 and 547042.5.peg.2865

11. ketol-acid reductoisomerase (2,3-dihydroxy-3-methylbutanoate), EC 1.1.1.383, 1.1.1.86
   (R)-2,3-Dihydroxy-3-methylbutanoate + Nicotinamide adenine dinucleotide phosphate <=> (S)-2-Acetolactate + proton + Nicotinamide adenine dinucleotide phosphate - reduced  (cytosol)
   Genes: 547042.5.peg.928

12. 2-Acetolactate pyruvate-lyase (carboxylating), EC 2.2.1.6
   (S)-2-Acetolactate + Thiamine diphosphate <=> Hydroxy ethyl Thiamin diphosphate + pyruvate  (cytosol)
   Genes: 547042.5.peg.930 and 547042.5.peg.931

13. (S)-2-Aceto-2-hydroxybutanoate pyruvate-lyase (carboxylating)
   2-Oxobutanoate + Hydroxy ethyl Thiamin diphosphate <=> (S)-2-Aceto-2-hydroxybutanoate + Thiamine diphosphate  (cytosol)
   Genes: 547042.5.peg.930 and 547042.5.peg.931

14. (S)-2-Aceto-2-hydroxybutanoate isomerase
   (S)-2-Aceto-2-hydroxybutanoate <=> (R)-3-Hydroxy-3-methyl-2-oxopentanoate  (cytosol)
   Genes: 547042.5.peg.928

15. (R)-2,3-Dihydroxy-3-methylpentanoate:NADP+ oxidoreductase
   (R)-2,3-Dihydroxy-3-methylpentanoate + Nicotinamide adenine dinucleotide phosphate <=> (R)-3-Hydroxy-3-methyl-2-oxopentanoate + proton + Nicotinamide adenine dinucleotide phosphate - reduced  (cytosol)
   Genes: 547042.5.peg.928

16. ketol-acid reductoisomerase (2-Acetolactate), EC 1.1.1.86
   (S)-2-Aceto-2-hydroxybutanoate + proton + Nicotinamide adenine dinucleotide phosphate - reduced <=> (R)-2,3-Dihydroxy-3-methylpentanoate + Nicotinamide adenine dinucleotide phosphate  (cytosol)
   Genes: 547042.5.peg.928

17. Dihydroxy-acid dehydratase (2,3-dihydroxy-3-methylpentanoate), EC 4.2.1.9
   (R)-2,3-Dihydroxy-3-methylpentanoate => 3-methyl-2-oxopentanoate + Water  (cytosol)
   Genes: 547042.5.peg.932

18. pyruvatethiamin diphosphate acetaldehydetransferase
   proton + pyruvate + Thiamine diphosphate => carbon dioxide + Hydroxy ethyl Thiamin diphosphate  (cytosol)
   Genes: 547042.5.peg.930 and 547042.5.peg.931

19. Lipoamide synthase
   S-Acetyldihydrolipoamide + Thiamine diphosphate => Hydroxy ethyl Thiamin diphosphate + lipoamide  (cytosol)

20. (S)-2-Acetolactate isomerase
   (S)-2-Acetolactate <=> 2-Oxo-3-hydroxyisovalerate  (cytosol)
   Genes: 547042.5.peg.928

21. ketol-acid reductoisomerase (2,3-dihydroxy-3-methylbutanoate)
   (R)-2,3-Dihydroxy-3-methylbutanoate + Nicotinamide adenine dinucleotide phosphate <=> 2-Oxo-3-hydroxyisovalerate + proton + Nicotinamide adenine dinucleotide phosphate - reduced  (cytosol)
   Genes: 547042.5.peg.928

22. Leucine oxidation by gut bacteria
   2 Water + 3 L-leucine => carbon dioxide + 2 Isocaproate + Isovalerate, 3-Methylbutanoate + 3 Ammonium  (cytosol)

23. Methylmalonyl Coenzyme A Decarboxylase, EC 4.1.1.41, 4.1.1.9
   proton + (S)-methylmalonyl-CoA(5-) => carbon dioxide + Propanoyl-CoA  (cytosol)
   Genes: 547042.5.peg.3136 and 547042.5.peg.3139

24. Valine oxidation by gut bacteria
   4 Water + 5 L-valine => carbon dioxide + proton + 6 Isobutyrate, 2-Methylpropanoate + 5 Ammonium  (cytosol)

Subsystem: Valine, leucine, and isoleucine metabolism